Cardiolipin Biosynthesis CL(8:0/18:2(9Z,11Z)/i-22:0/i-24:0) (SMP0702000)

Organism: Rattus norvegicus
Category: Metabolite Pathway / Metabolic
Propagated by homology from SMP0241937

Summary
Cardiolipin (CL) is an important component of the inner mitochondrial membrane where it constitutes about 20% of the total lipid composition. It is essential for the optimal function of numerous enzymes that are involved in mitochondrial energy metabolism (Wikipedia). Cardiolipin biosynthesis occurs mainly in the mitochondria, but there also exists an alternative synthesis route for CDP-diacylglycerol that takes place in the endoplasmic reticulum. This second route may supplement this pathway. All membrane-localized enzymes are coloured dark green in the image. First, dihydroxyacetone phosphate (or glycerone phosphate) from glycolysis is used by the cytosolic enzyme glycerol-3-phosphate dehydrogenase [NAD(+)] to synthesize sn-glycerol 3-phosphate. Second, the mitochondrial outer membrane enzyme glycerol-3-phosphate acyltransferase esterifies an acyl-group to the sn-1 position of sn-glycerol 3-phosphate to form 1-acyl-sn-glycerol 3-phosphate (lysophosphatidic acid or LPA). Third, the enzyme 1-acyl-sn-glycerol-3-phosphate acyltransferase converts LPA into phosphatidic acid (PA or 1,2-diacyl-sn-glycerol 3-phosphate) by esterifying an acyl-group to the sn-2 position of the glycerol backbone. PA is then transferred to the inner mitochondrial membrane to continue cardiolipin synthesis. Fourth, magnesium-dependent phosphatidate cytidylyltransferase catalyzes the conversion of PA into CDP-diacylglycerol. Fifth, CDP-diacylglycerol--glycerol-3-phosphate 3-phosphatidyltransferase synthesizes phosphatidylglycerophosphate (PGP). Sixth, phosphatidylglycerophosphatase and protein-tyrosine phosphatase dephosphorylates PGP to form phosphatidylglycerol (PG). Last, cardiolipin synthase catalyzes the synthesis of cardiolipin by transferring a phosphatidyl group from a second CDP-diacylglycerol to PG. It requires a divalent metal cation cofactor.

References
PMID 15057822, PMID 22673903, PMID 15489334, PMID 15632090